One subsystem of SRR9220403.asm1 (Gibbons-Lab/2021_microbiome_course_data), a genome-scale metabolic model of an organism or community that the file does not name: 3 reactions and 1 gene.
The model file names no subsystems; reactions are grouped by the subsystem or pathway that their identifiers have in BiGG, VMH, KEGG or MetaCyc, so a group may be only a fragment of its pathway.

1. 2 aminoethylphosphonate pyruvate transaminase
   2-Aminoethylphosphonate + Pyruvate <=> L-Alanine + Phosphonoacetaldehyde + H+  (cytosol)

2. Phosphonoaldehyde dehydrogenase   NADH
   NADH + O2 + Phosphonoacetaldehyde <=> H2O + NAD+ + Phosphonoacetate  (cytosol)

3. Phosphonoacetate hydrolase
   H2O + Phosphonoacetate => Acetate + Phosphate  (cytosol)
   Genes: k141_85_93

Subsystem: Phosphonate and phosphinate metabolism